Organism: Homo sapiens
Category: Metabolite Pathway / Metabolic

Description
A triglyceride (TG, triacylglycerol, TAG, or triacylglyceride) is an ester derived from glycerol and three fatty acids. Triglycerides are the main constituents of body fat in humans and other animals, as well as vegetable fat. They are also present in the blood to enable the bidirectional transference of adipose fat and blood glucose from the liver, and are a major component of human skin oils. (Wikipedia) De novo biosynthesis of triglycerides is also known as the phosphatidic acid pathway, and it is mainly associated with the liver and adipose tissue. All membrane-localized enzymes are coloured dark green in the image. First, dihydroxyacetone phosphate (or glycerone phosphate) from glycolysis is used by the cytosolic enzyme glycerol-3-phosphate dehydrogenase [NAD(+)] to synthesize sn-glycerol 3-phosphate. Second, the mitochondrial outer membrane enzyme glycerol-3-phosphate acyltransferase esterifies an acyl-group to the sn-1 position of sn-glycerol 3-phosphate to form 1-acyl-sn-glycerol 3-phosphate (lysophosphatidic acid or LPA). The next three steps are localized to the endoplasmic reticulum membrane. The enzyme 1-acyl-sn-glycerol-3-phosphate acyltransferase converts LPA into phosphatidic acid (1,2-diacyl-sn-glycerol 3-phosphate) by esterifying an acyl-group to the sn-2 position of the glycerol backbone. Next, magnesium-dependent phosphatidate phosphatase catalyzes the conversion of phosphatidic acid into diacylglycerol. Last, the enzyme diacylglycerol O-acyltransferase synthesizes triacylglycerol from diacylglycerol and a fatty acyl-CoA.

Proteins
Glycerol-3-phosphate acyltransferase 1, mitochondrial (GPAM, Q9HCL2); Glycerol-3-phosphate dehydrogenase [NAD(+)], cytoplasmic (GPD1, P21695); 1-acyl-sn-glycerol-3-phosphate acyltransferase alpha (AGPAT1, Q99943); Diacylglycerol O-acyltransferase 1 (DGAT1, O75907); Phosphatidate phosphatase LPIN1 (LPIN1, Q14693)

Metabolites
Coenzyme A; DG(18:1(11Z)/15:0/0:0); Dihydroxyacetone phosphate; Glycerol 3-phosphate; Hydrogen Ion; LPA(18:1(11Z)/0:0); NAD; NADH; Oleoyl-CoA; PA(18:1(11Z)/15:0); Pentadecanoyl-CoA; Phosphate; TG(18:1(11Z)/15:0/18:1(9Z)); Water; cis-Vaccenoyl-CoA

Reactions and transport
1. NADH + Dihydroxyacetone phosphate + Hydrogen Ion => NAD + Glycerol 3-phosphate; catalysed by Glycerol-3-phosphate dehydrogenase [NAD(+)], cytoplasmic (GPD1)
2. Glycerol 3-phosphate + cis-Vaccenoyl-CoA => Coenzyme A + LPA(18:1(11Z)/0:0); catalysed by Glycerol-3-phosphate acyltransferase 1, mitochondrial (GPAM)
3. Pentadecanoyl-CoA + LPA(18:1(11Z)/0:0) => Coenzyme A + PA(18:1(11Z)/15:0); catalysed by 1-acyl-sn-glycerol-3-phosphate acyltransferase alpha (AGPAT1)
4. Water + PA(18:1(11Z)/15:0) => DG(18:1(11Z)/15:0/0:0) + Phosphate; catalysed by Phosphatidate phosphatase LPIN1 (LPIN1)
5. DG(18:1(11Z)/15:0/0:0) + Oleoyl-CoA => TG(18:1(11Z)/15:0/18:1(9Z)) + Coenzyme A; catalysed by Diacylglycerol O-acyltransferase 1 (DGAT1)

Linked pathways
Glycolysis via Dihydroxyacetone phosphate

References
PMID 18238778, PMID 21873652, PMID 16214399, PMID 8944226, PMID 24549054, PMID 7772607, PMID 14702039, PMID 17974005

Pathway: De Novo Triacylglycerol Biosynthesis TG(18:1(11Z)/15:0/18:1(9Z)) (SMP0021681, PW022556)